Secondary Metabolites: Valine and L-Leucine Biosynthesis from Pyruvate (SMP0454176)

Organism: Salmonella enterica subsp. enterica serovar Typhimurium str. LT2
Category: Metabolite Pathway / Metabolic
Propagated by homology from SMP0000994

Summary:
The biosynthesis of Valine and L-leucine from pyruvic acid starts with pyruvic acid interacting with a hydrogen ion through a acetolactate synthase / acetohydroxybutanoate synthase resulting in a release of a carbon dioxide, a (S)-2-acetolactate. The latter compound then interacts with a hydrogen ion through a NADPH-driven acetohydroxy acid isomeroreductase resulting in the release of a NADP, a (R) 2,3-dihydroxy-3-methylvalerate. The latter compound is then dehydrated by a dihydroxy acid dehydratase resulting in the release of a water molecule an 3-methyl-2-oxovaleric acid. The 3-methyl-2-oxovaleric acid can produce an L-valine by interacting with a L-glutamic acid through a Valine Transaminase resulting in the release of a Oxoglutaric acid and a L-valine. The 3-methyl-2-oxovaleric acid then interacts with an acetyl-CoA and a water molecule through a 2-isopropylmalate synthase resulting in the release of a hydrogen ion, a Coenzyme A and a 2-Isopropylmalic acid. The isopropylimalic acid is then hydrated by interacting with a isopropylmalate isomerase resulting in a 3-isopropylmalate. This compound then interacts with an NAD driven 3-isopropylmalate dehydrogenase resulting in a NADH, a hydrogen ion and a 2-isopropyl-3-oxosuccinate. The latter compound then interacts with hydrogen ion spontaneously resulting in a carbon dioxide and a ketoleucine. The ketoleucine then interacts with a L-glutamic acid through a branched-chain amino-acid aminotransferase resulting in the oxoglutaric acid and L-leucine.